Ubiquinone and other terpenoid-quinone biosynthesis - Cupriavidus sp. EM10
KEGG pathway cupe00130
Organism: Cupriavidus sp. EM10 (Prokaryotes > Bacteria > Betaproteobacteria > Cupriavidus)
Genes are placed on KEGG's reference pathway by orthology. The organism may not use every step.
Only part of this genome's gene assignments is listed here.
Class: Metabolism > Metabolism of cofactors and vitamins

[Reactions]
- 4-Hydroxybenzoate + all-trans-Polyprenyl diphosphate => 4-Hydroxy-3-polyprenylbenzoate. all-trans-Polyprenyl diphosphate + 4-Hydroxybenzoate <=> 4-Hydroxy-3-polyprenylbenzoate + Diphosphate (R05000, EC 2.5.1.39). Catalysed by 4-hydroxybenzoate polyprenyltransferase: ubiA (KLP38_14055).
- 2-Methoxy-6-all-trans-polyprenyl-1,4-benzoquinol => 5-Methoxy-2-methyl-3-(all-trans-polyprenyl)benzene-1,4-diol. S-Adenosyl-L-methionine + 2-Methoxy-6-all-trans-polyprenyl-1,4-benzoquinol <=> S-Adenosyl-L-homocysteine + 5-Methoxy-2-methyl-3-(all-trans-polyprenyl)benzene-1,4-diol (R09737, EC 2.1.1.201). Catalysed by demethylmenaquinone methyltransferase / 2-methoxy-6-polyprenyl-1,4-benzoquinol methylase: ubiE (KLP38_01915).
- Demethylmenaquinol => Menaquinol. Demethylmenaquinol + S-Adenosyl-L-methionine <=> Menaquinol + S-Adenosyl-L-homocysteine (R09736, EC 2.1.1.163). Catalysed by demethylmenaquinone methyltransferase / 2-methoxy-6-polyprenyl-1,4-benzoquinol methylase: ubiE.
- 2-Polyprenyl-6-hydroxyphenol => 2-Polyprenyl-6-methoxyphenol. 2-Polyprenyl-6-hydroxyphenol + S-Adenosyl-L-methionine <=> 2-Polyprenyl-6-methoxyphenol + S-Adenosyl-L-homocysteine (R08769, EC 2.1.1.222). Catalysed by 2-polyprenyl-6-hydroxyphenyl methylase / 3-demethylubiquinone-9 3-methyltransferase: ubiG (KLP38_03490).
- 3-Demethylubiquinol => Ubiquinol. S-Adenosyl-L-methionine + 3-Demethylubiquinol <=> S-Adenosyl-L-homocysteine + Ubiquinol (R12657, EC 2.1.1.64). Catalysed by 2-polyprenyl-6-hydroxyphenyl methylase / 3-demethylubiquinone-9 3-methyltransferase: ubiG.
- Phylloquinone => Phylloquinol. Phylloquinone + NADH + H+ <=> Phylloquinol + NAD+ (R03816, EC 1.6.5.2). Catalysed by NAD(P)H dehydrogenase (quinone): wrbA (KLP38_06075).
- Menaquinone => Menaquinol. Menaquinone + H+ + NADH <=> Menaquinol + NAD+ (R02964, EC 1.6.5.2). Catalysed by NAD(P)H dehydrogenase (quinone): wrbA.
- 2-Polyprenyl-6-methoxy-1,4-benzoquinone + S-Adenosyl-L-methionine <=> 2-Polyprenyl-3-methyl-6-methoxy-1,4-benzoquinone + S-Adenosyl-L-homocysteine (R08774). Catalysed by demethylmenaquinone methyltransferase / 2-methoxy-6-polyprenyl-1,4-benzoquinol methylase: ubiE.
